AGORA2 Neisseria mucosa ATCC 25996: Purine catabolism
Organism: Neisseria mucosa ATCC 25996
5 reactions and 6 genes.
Reactions are grouped by the subsystem they have in other AGORA2 strains.

- 5-amino-1-(5-phospho-D-ribosyl)imidazole-4-carboxylate + H+ → 5-amino-1-(5-phospho-D-ribosyl)imidazole + CO2 in the cytoplasm. 5aizc decarboxylase (EC 4.1.1.21), encoded by (g.2185.peg.513 and g.2185.peg.827) or g.2185.peg.513 or g.2185.peg.827.
- Adenosine + H2O + H+ → Inosine + Ammonium in the cytoplasm. Adenosine Deaminase (EC 3.5.4.4), encoded by g.2185.peg.2122.
- Adenosine + H2O → Adenine + D-ribose in the cytoplasm. adenosine hydrolase (EC 3.2.2.8), encoded by g.2185.peg.2287.
- Guanine + H2O + H+ → Ammonium + Xanthine in the cytoplasm. Guanine Deaminase (EC 3.5.4.3), encoded by g.2185.peg.2122.
- 5-Phospho-alpha-D-ribose 1-diphosphate + Xanthine → Diphosphate + Xanthosine 5-phosphate in the cytoplasm. xanthine phosphoribosyltransferase (EC 2.4.2.22, 2.4.2.8), encoded by g.2185.peg.456 or g.2185.peg.1518.